Pathway: Pentose phosphate pathway - Xanthomonas sp. CFBP 8445
KEGG pathway xab00030
Organism: Xanthomonas sp. CFBP 8445 (Prokaryotes > Bacteria > other Gammaproteobacteria > Xanthomonas)
Projected from a reference pathway through KEGG orthologs, so not all of it need apply to this organism.
Only part of this genome's gene assignments is listed here.
Class: Metabolism > Carbohydrate metabolism

Pentose phosphate pathway, oxidative phase, glucose-6P => ribulose-5P (module M00006, complete in this genome):
1. beta-D-Glucose 6-phosphate => D-Glucono-1,5-lactone 6-phosphate. beta-D-Glucose 6-phosphate + NADP+ <=> D-Glucono-1,5-lactone 6-phosphate + NADPH + H+ (R02736, EC 1.1.1.363, 1.1.1.49). Catalysed by glucose-6-phosphate 1-dehydrogenase: zwf (NUG21_12225), zwf (NUG21_20125). Alternatively: beta-D-Glucose 6-phosphate + NAD+ <=> D-Glucono-1,5-lactone 6-phosphate + NADH + H+ (R10907, EC 1.1.1.363). Catalysed by glucose-6-phosphate 1-dehydrogenase: zwf.
2. D-Glucono-1,5-lactone 6-phosphate => 6-Phospho-D-gluconate. D-Glucono-1,5-lactone 6-phosphate + H2O <=> 6-Phospho-D-gluconate (R02035, EC 3.1.1.31). Catalysed by 6-phosphogluconolactonase: pgl (NUG21_12235).
3. 6-Phospho-D-gluconate => D-Ribulose 5-phosphate. 6-Phospho-D-gluconate + NADP+ <=> D-Ribulose 5-phosphate + CO2 + NADPH + H+ (R01528, EC 1.1.1.44). Catalysed by 6-phosphogluconate dehydrogenase: gnd (NUG21_04340). Alternatively: 6-Phospho-D-gluconate + NAD+ <=> D-Ribulose 5-phosphate + CO2 + NADH + H+ (R10221, EC 1.1.1.343). Catalysed by 6-phosphogluconate dehydrogenase: gnd.

Pentose phosphate pathway, non-oxidative phase, fructose-6P => ribose-5P (module M00007, complete in this genome):
1. D-Fructose 6-phosphate + D-Glyceraldehyde 3-phosphate <=> D-Erythrose 4-phosphate + D-Xylulose 5-phosphate (R01067, EC 2.2.1.1). Catalysed by transketolase: tkt (NUG21_05265).
2. D-Erythrose 4-phosphate + D-Fructose 6-phosphate <=> Sedoheptulose 7-phosphate + D-Glyceraldehyde 3-phosphate. Sedoheptulose 7-phosphate + D-Glyceraldehyde 3-phosphate <=> D-Erythrose 4-phosphate + D-Fructose 6-phosphate (R08575, EC 2.2.1.2). Catalysed by transaldolase: tal (NUG21_16500).
3. Sedoheptulose 7-phosphate + D-Glyceraldehyde 3-phosphate <=> D-Ribose 5-phosphate + D-Xylulose 5-phosphate (R01641, EC 2.2.1.1). Catalysed by transketolase: tkt.
4. D-Xylulose 5-phosphate <=> D-Ribulose 5-phosphate. Reaction R01529.
5. D-Ribulose 5-phosphate <=> D-Ribose 5-phosphate. D-Ribose 5-phosphate <=> D-Ribulose 5-phosphate (R01056, EC 5.3.1.6). Catalysed by ribose 5-phosphate isomerase A: rpiA (NUG21_05060); ribose 5-phosphate isomerase B: NUG21_00370.

Pentose phosphate pathway (Pentose phosphate cycle) (module M00004, partly present):
1. beta-D-Glucose 6-phosphate => D-Glucono-1,5-lactone 6-phosphate. Reaction R02736 (zwf), as in step 1 of module M00006. Alternatively: Reaction R10907 (zwf), as in step 1 of module M00006.
2. D-Glucono-1,5-lactone 6-phosphate => 6-Phospho-D-gluconate. Reaction R02035 (pgl), as in step 2 of module M00006.
3. 6-Phospho-D-gluconate => D-Ribulose 5-phosphate. Reaction R01528 (gnd), as in step 3 of module M00006. Alternatively: Reaction R10221 (gnd), as in step 3 of module M00006.
4. D-Ribulose 5-phosphate <=> D-Xylulose 5-phosphate. Reaction R01529.
5. From the product of step 3: D-Ribulose 5-phosphate <=> D-Ribose 5-phosphate. Reaction R01056 (rpiA, NUG21_00370), as in step 5 of module M00007.
6. D-Ribose 5-phosphate + D-Xylulose 5-phosphate <=> Sedoheptulose 7-phosphate + D-Glyceraldehyde 3-phosphate. Reaction R01641 (tkt), as in step 3 of module M00007.
7. Sedoheptulose 7-phosphate + D-Glyceraldehyde 3-phosphate <=> D-Erythrose 4-phosphate + D-Fructose 6-phosphate. Reaction R08575 (tal), as in step 2 of module M00007.
8. D-Erythrose 4-phosphate + D-Xylulose 5-phosphate <=> D-Fructose 6-phosphate + D-Glyceraldehyde 3-phosphate. Reaction R01067 (tkt), as in step 1 of module M00007.
9. D-Fructose 6-phosphate <=> alpha-D-Glucose 6-phosphate. alpha-D-Glucose 6-phosphate <=> D-Fructose 6-phosphate (R13199, EC 5.3.1.9). Catalysed by glucose-6-phosphate isomerase: pgi (NUG21_11310).
10. alpha-D-Glucose 6-phosphate <=> beta-D-Glucose 6-phosphate (R02739, EC 5.3.1.9). Catalysed by glucose-6-phosphate isomerase: pgi.

Further reactions:
- 6-Phospho-D-gluconate => 2-Dehydro-3-deoxy-6-phospho-D-gluconate. 6-Phospho-D-gluconate <=> 2-Dehydro-3-deoxy-6-phospho-D-gluconate + H2O (R02036, EC 4.2.1.12). Catalysed by phosphogluconate dehydratase: edd (NUG21_12240).
- D-Ribose 5-phosphate <=> 5-Phospho-alpha-D-ribose 1-diphosphate. ATP + D-Ribose 5-phosphate <=> AMP + 5-Phospho-alpha-D-ribose 1-diphosphate (R01049, EC 2.7.6.1). Catalysed by ribose-phosphate pyrophosphokinase: NUG21_16265.
- alpha-D-Glucose 6-phosphate <=> beta-D-Fructose 6-phosphate (R02740, EC 5.3.1.9). Catalysed by glucose-6-phosphate isomerase: pgi.

Modules complete in this genome:
- PRPP biosynthesis, ribose-5P => PRPP (M00005)
- Pentose phosphate pathway, oxidative phase, glucose-6P => ribulose-5P (M00006)
- Pentose phosphate pathway, non-oxidative phase, fructose-6P => ribose-5P (M00007)
- Entner-Doudoroff pathway, glucose-6P => glyceraldehyde-3P + pyruvate (M00008)
